bigg_universe (cdanielmachado/carveme): p-HBAD biosynthesis
Organism: an organism or community that the file does not name
4 reactions.
The model file names no subsystems; reactions are grouped by the subsystem or pathway that their identifiers have in BiGG, VMH, KEGG or MetaCyc, so a group may be only a fragment of its pathway.

reaction | equation | compartment | EC | gene rule | PMID
PHBADA | 4-Hydroxybenzoate + DTDP-L-rhamnose ⇌ DTDP + Rhamnose-benzoic acid | cytosol | - | - | -
PHBADC | DTDP-L-rhamnose + GDP-L-fucose + H+ + P-hydroxybenzoic acid derivative I ⇌ DTDP + GDP + Glycosylated p-HBAD I | cytosol | - | - | -
PHBADD | 3 S-Adenosyl-L-methionine + Glycosylated p-HBAD I ⇌ 3 S-Adenosyl-L-homocysteine + 3 H+ + P-hydroxybenzoic acid derivative II | cytosol | - | - | -
PHBADB | S-Adenosyl-L-methionine + Rhamnose-benzoic acid ⇌ S-Adenosyl-L-homocysteine + P-hydroxybenzoic acid derivative I | cytosol | - | - | -